Pseudomonas_fluorescens_Pf-5_SEED_model (yw595/SEED): Reactions with no subsystem (part 2 of 3)
Organism: Pseudomonas fluorescens
380 reactions and 347 genes.

125. Phosphatidylglycerol synthase (n-C14:1) (rxn09110), EC 2.7.8.5
   Glycerol-3-phosphate + CDP-1,2-ditetradec-7-enoylglycerol ⇌ CMP + Phosphatidylglycerophosphate ditetradec-7-enoyl  (cytosol)
   Genes: (peg.6324) or (peg.3639)

126. phosphatidylglycerol phosphate phosphatase (n-C14:1) (rxn09103), EC 3.1.3.27
   H2O + Phosphatidylglycerophosphate ditetradec-7-enoyl → Phosphate + H+ + Phosphatidylglycerol ditetradec-7-enoyl  (cytosol)
   Genes: peg.5631

127. Lysophospholipase L1 (2-acylglycerophosphotidate, n-C14:1) (periplasm) (rxn08798), EC 3.1.1.5
   H2O + 1-tetradec-7-enoyl-sn-glycerol 3-phosphate ⇌ H+ + Glycerol-3-phosphate + tetradecenoate  (cytosol)
   Genes: (peg.6033) or (peg.4705)

128. glycerol-3-phosphate acyltransferase (C12:0) (rxn08546), EC 2.3.1.15
   Glycerol-3-phosphate + Dodecanoyl-ACP → ACP + 1-dodecanoyl-sn-glycerol 3-phosphate  (cytosol)
   Genes: (peg.1193) or (peg.1828 and peg.5771)

129. 1-tetradecanoyl-sn-glycerol 3-phosphate O-acyltransferase (n-C12:0) (rxn08083), EC 2.3.1.51
   Dodecanoyl-ACP + 1-dodecanoyl-sn-glycerol 3-phosphate → ACP + 1,2-didodecanoyl-sn-glycerol 3-phosphate  (cytosol)
   Genes: (peg.4513) or (peg.1874) or (peg.11) or (peg.6328)

130. diacylglycerol kinase (n-C12:0) (rxn08294), EC 2.7.1.107
   ATP + 1,2-Diacyl-sn-glycerol didodecanoyl ⇌ ADP + 1,2-didodecanoyl-sn-glycerol 3-phosphate  (cytosol)
   Genes: peg.1272

131. CDP-diacylglycerol synthetase (n-C12:0) (rxn08306), EC 2.7.7.41
   CTP + 1,2-didodecanoyl-sn-glycerol 3-phosphate ⇌ PPi + CDP-1,2-didodecanoylglycerol  (cytosol)
   Genes: (peg.6329) or (peg.1213)

132. Phosphatidylserine syntase (n-C12:0) (rxn09205), EC 2.7.8.8
   L-Serine + CDP-1,2-didodecanoylglycerol → CMP + H+ + phosphatidylserine didodecanoyl  (cytosol)
   Genes: (peg.5363) or (peg.3327)

133. Phosphatidylserine decarboxylase (n-C12:0) (rxn09197), EC 4.1.1.65
   2 H+ + phosphatidylserine didodecanoyl ⇌ CO2 + phosphatidylethanolamine didodecanoyl  (cytosol)
   Genes: peg.569

134. Phosphatidylglycerol synthase (n-C16:1) (rxn09112), EC 2.7.8.5
   Glycerol-3-phosphate + CDP-1,2-dihexadec-9-enoylglycerol ⇌ CMP + Phosphatidylglycerophosphate dihexadec-9-enoyl  (cytosol)
   Genes: (peg.6324) or (peg.3639)

135. phosphatidylglycerol phosphate phosphatase (n-C16:1) (rxn09105), EC 3.1.3.27
   H2O + Phosphatidylglycerophosphate dihexadec-9-enoyl → Phosphate + H+ + Phosphatidylglycerol dihexadec-9-enoyl  (cytosol)
   Genes: peg.5631

136. Lysophospholipase L2 (2-acylglycerophosphotidate, n-C14:1) (rxn08819), EC 3.1.1.5
   H2O + 2-tetradec-7-enoyl-sn-glycerol 3-phosphate ⇌ H+ + Glycerol-3-phosphate + tetradecenoate  (cytosol)
   Genes: (peg.6033) or (peg.4705)

137. palmitoyl-glycerol-3-phosphate O-acyltransferase (rxn10202), EC 2.3.1.15
   Glycerol-3-phosphate + Palmitoyl-CoA → CoA + 1-hexadecanoyl-sn-glycerol 3-phosphate  (cytosol)
   Genes: (peg.1193) or (peg.1828 and peg.5771)

138. palmitoyl-1-acylglycerol-3-phosphate O-acyltransferase (rxn10211), EC 2.3.1.51
   Palmitoyl-CoA + 1-hexadecanoyl-sn-glycerol 3-phosphate → CoA + 1,2-dihexadecanoyl-sn-glycerol 3-phosphate  (cytosol)
   Genes: (peg.4513) or (peg.1874) or (peg.11) or (peg.6328)

139. diacylglycerol kinase (n-C16:0) (rxn08297), EC 2.7.1.107
   ATP + 1,2-Diacyl-sn-glycerol dihexadecanoyl ⇌ ADP + 1,2-dihexadecanoyl-sn-glycerol 3-phosphate  (cytosol)
   Genes: peg.1272

140. CDP-diacylglycerol synthetase (n-C16:0) (rxn08309), EC 2.7.7.41
   CTP + 1,2-dihexadecanoyl-sn-glycerol 3-phosphate ⇌ PPi + CDP-1,2-dihexadecanoylglycerol  (cytosol)
   Genes: (peg.6329) or (peg.1213)

141. Phosphatidylserine syntase (n-C16:0) (rxn09208), EC 2.7.8.8
   L-Serine + CDP-1,2-dihexadecanoylglycerol → CMP + H+ + phosphatidylserine dihexadecanoyl  (cytosol)
   Genes: (peg.5363) or (peg.3327)

142. Phosphatidylserine decarboxylase (n-C16:0) (rxn09200), EC 4.1.1.65
   2 H+ + phosphatidylserine dihexadecanoyl ⇌ CO2 + phosphatidylethanolamine dihexadecanoyl  (cytosol)
   Genes: peg.569

143. 1-hexadecanoyl-sn-glycerol 3-phosphate O-acyltransferase (n-C16:0) (rxn08086), EC 2.3.1.51
   Palmitoyl-ACP + 1-hexadecanoyl-sn-glycerol 3-phosphate → ACP + 1,2-dihexadecanoyl-sn-glycerol 3-phosphate  (cytosol)
   Genes: (peg.4513) or (peg.1874) or (peg.11) or (peg.6328)

144. glycerol-3-phosphate acyltransferase (C18:0) (rxn08551), EC 2.3.1.15
   Glycerol-3-phosphate + Octadecanoyl-ACP → ACP + 1-octadecanoyl-sn-glycerol 3-phosphate  (cytosol)
   Genes: (peg.1193) or (peg.1828 and peg.5771)

145. 1-octadecanoyl-sn-glycerol 3-phosphate O-acyltransferase (n-C18:0) (rxn08088), EC 2.3.1.51
   Octadecanoyl-ACP + 1-octadecanoyl-sn-glycerol 3-phosphate → ACP + 1,2-dioctadecanoyl-sn-glycerol 3-phosphate  (cytosol)
   Genes: (peg.4513) or (peg.1874) or (peg.11) or (peg.6328)

146. Phosphatidylglycerol synthase (n-C18:1) (rxn09114), EC 2.7.8.5
   Glycerol-3-phosphate + CDP-1,2-dioctadec-11-enoylglycerol ⇌ CMP + Phosphatidylglycerophosphate dioctadec-11-enoyl  (cytosol)
   Genes: (peg.6324) or (peg.3639)

147. phosphatidylglycerol phosphate phosphatase (n-C18:1) (rxn09107), EC 3.1.3.27
   H2O + Phosphatidylglycerophosphate dioctadec-11-enoyl → Phosphate + H+ + Phosphatidylglycerol dioctadec-11-enoyl  (cytosol)
   Genes: peg.5631

148. Lysophospholipase L2 (2-acylglycerophosphotidate, n-C12:0) (rxn08817), EC 3.1.1.5
   H2O + 2-dodecanoyl-sn-glycerol 3-phosphate ⇌ H+ + Glycerol-3-phosphate + ddca  (cytosol)
   Genes: (peg.6033) or (peg.4705)

149. glycerol-3-phosphate acyltransferase (C16:1) (rxn08550), EC 2.3.1.15
   Glycerol-3-phosphate + Hexadecenoyl-ACP → ACP + 1-hexadec-9-enoyl-sn-glycerol 3-phosphate  (cytosol)
   Genes: (peg.1193) or (peg.1828 and peg.5771)

150. 1-hexadec-7-enoyl-sn-glycerol 3-phosphate O-acyltransferase (n-C16:1) (rxn08087), EC 2.3.1.51
   Hexadecenoyl-ACP + 1-hexadec-9-enoyl-sn-glycerol 3-phosphate → ACP + 1,2-dihexadec-9-enoyl-sn-glycerol 3-phosphate  (cytosol)
   Genes: (peg.4513) or (peg.1874) or (peg.11) or (peg.6328)

151. diacylglycerol kinase (n-C16:1) (rxn08298), EC 2.7.1.107
   ATP + 1,2-Diacyl-sn-glycerol dihexadec-9-enoyl ⇌ ADP + 1,2-dihexadec-9-enoyl-sn-glycerol 3-phosphate  (cytosol)
   Genes: peg.1272

152. CDP-diacylglycerol synthetase (n-C16:1) (rxn08310), EC 2.7.7.41
   CTP + 1,2-dihexadec-9-enoyl-sn-glycerol 3-phosphate ⇌ PPi + CDP-1,2-dihexadec-9-enoylglycerol  (cytosol)
   Genes: (peg.6329) or (peg.1213)

153. Phosphatidylserine syntase (n-C16:1) (rxn09209), EC 2.7.8.8
   L-Serine + CDP-1,2-dihexadec-9-enoylglycerol → CMP + H+ + phosphatidylserine dihexadec-9-enoyl  (cytosol)
   Genes: (peg.5363) or (peg.3327)

154. Phosphatidylserine decarboxylase (n-C16:1) (rxn09201), EC 4.1.1.65
   2 H+ + phosphatidylserine dihexadec-9-enoyl ⇌ CO2 + phosphatidylethanolamine dihexadec-9enoyl  (cytosol)
   Genes: peg.569

155. Lysophospholipase L2 (2-acylglycerophosphotidate, n-C16:1) (rxn08821), EC 3.1.1.5
   H2O + 2-hexadec-9-enoyl-sn-glycerol 3-phosphate ⇌ H+ + Glycerol-3-phosphate + hexadecenoate  (cytosol)
   Genes: (peg.6033) or (peg.4705)

156. glycerol-3-phosphate dehydrogenase (menaquinone-8) (rxn08557), EC 1.1.99.5
   Glycerol-3-phosphate + Menaquinone 8 → Glycerone-phosphate + Menaquinol 8  (cytosol)
   Genes: (peg.4987) or (peg.2823)

157. fumarate reductase (rxn08527), EC 1.3.99.1
   Fumarate + Menaquinol 8 ⇌ Succinate + Menaquinone 8  (cytosol)
   Genes: peg.1753 and peg.1754 and peg.1755 and peg.1756

158. O-Succinyl-L-homoserine succinate-lyase (adding cysteine) (rxn01816), EC 4.2.99.9
   Succinate + Cystathionine ⇌ L-Cysteine + O-Succinyl-L-homoserine  (cytosol)
   Genes: peg.3908

159. Gly-Cys aminopeptidase (rxn12844), EC 3.4.11.2
   H2O + Gly-Cys ⇌ Glycine + L-Cysteine  (cytosol)
   Genes: (peg.2102) or (peg.1207) or (peg.3161) or (peg.3630) or (peg.1094) or (peg.3349)

160. Gly-Phe aminopeptidase (rxn12846), EC 3.4.11.2
   H2O + Gly-Phe ⇌ Glycine + L-Phenylalanine  (cytosol)
   Genes: (peg.2102) or (peg.1207) or (peg.3161) or (peg.3630) or (peg.1094) or (peg.3349)

161. aminopeptidase (rxn12637), EC 3.4.13.18
   H2O + gly-asp-L ⇌ Glycine + L-Aspartate  (cytosol)
   Genes: (peg.2102) or (peg.1207) or (peg.3161) or (peg.3630) or (peg.1094) or (peg.3349)

162. aminopeptidase (rxn12634)
   H2O + gly-glu-L ⇌ L-Glutamate + Glycine  (cytosol)
   Genes: (peg.2102) or (peg.1207) or (peg.3161) or (peg.3630) or (peg.1094) or (peg.3349)

163. aminopeptidase (rxn12640)
   H2O + ala-L-glu-L ⇌ L-Glutamate + L-Alanine  (cytosol)
   Genes: (peg.2102) or (peg.1207) or (peg.3161) or (peg.3630) or (peg.1094) or (peg.3349)

164. Hydrogenobyrinate  <=> Hydrogenobyrinate a,c diamide (rxn11544)
   H2O + 2 ATP + 2 L-Glutamine + Hydrogenobyrinate ⇌ 2 ADP + PPi + 2 L-Glutamate + Hydrogenobyrinate diamide  (cytosol)
   Genes: peg.4535

165. (5-Glutamyl)-peptide:amino-acid 5-glutamyltransferase (rxn02792), EC 2.3.2.2
   L-Glutamate + H+ + L-3-Cyanoalanine → H2O + CO2 + gamma-Glutamyl-3-aminopropiononitrile  (cytosol)
   Genes: (peg.5295) or (peg.792)

166. 4-Hydroxy-L-glutamate:2-oxoglutarate aminotransferase (rxn02339), EC 2.6.1.23
   2-Oxoglutarate + 4-Hydroxy-L-glutamate ⇌ L-Glutamate + 4-Hydroxy-2-oxoglutarate  (cytosol)
   Genes: (peg.4212) or (peg.3423) or (peg.2449) or (peg.1858) or (peg.1647) or (peg.1901) or (peg.6277) or (peg.2628) or (peg.2224) or (peg.774) or (peg.6170) or (peg.5031) or (peg.2921) or (peg.2167)

167. 10-Formyltetrahydrofolate:L-glutamate ligase (ADP-forming) (rxn01210), EC 6.3.2.12
   ATP + L-Glutamate + 10-Formyltetrahydrofolate → ADP + Phosphate + H+ + 10-Formyl-THF-L-glutamate  (cytosol)
   Genes: peg.2106

168. aminopeptidase (rxn12636)
   H2O + H+ + met-L-ala-L ⇌ L-Alanine + L-Methionine  (cytosol)
   Genes: (peg.2102) or (peg.1207) or (peg.3161) or (peg.3630) or (peg.1094) or (peg.3349)

169. aminopeptidase (rxn12644)
   H2O + ala-L-Thr-L ⇌ L-Alanine + L-Threonine  (cytosol)
   Genes: (peg.2102) or (peg.1207) or (peg.3161) or (peg.3630) or (peg.1094) or (peg.3349)

170. aminopeptidase (rxn12642), EC 3.4.13.18
   H2O + Ala-His ⇌ L-Alanine + L-Histidine  (cytosol)
   Genes: (peg.2102) or (peg.1207) or (peg.3161) or (peg.3630) or (peg.1094) or (peg.3349)

171. aminopeptidase (rxn12639), EC 3.4.13.18
   H2O + Ala-Gln ⇌ L-Alanine + L-Glutamine  (cytosol)
   Genes: (peg.2102) or (peg.1207) or (peg.3161) or (peg.3630) or (peg.1094) or (peg.3349)

172. aminopeptidase (rxn12643), EC 3.4.13.18
   H2O + Ala-Leu ⇌ L-Alanine + L-Leucine  (cytosol)
   Genes: (peg.2102) or (peg.1207) or (peg.3161) or (peg.3630) or (peg.1094) or (peg.3349)

173. aminopeptidase (rxn12641), EC 3.4.13.18
   H2O + L-alanylglycine ⇌ Glycine + L-Alanine  (cytosol)
   Genes: (peg.2102) or (peg.1207) or (peg.3161) or (peg.3630) or (peg.1094) or (peg.3349)

174. aminopeptidase (rxn12645)
   H2O + gly-asn-L ⇌ Glycine + L-Asparagine  (cytosol)
   Genes: (peg.2102) or (peg.1207) or (peg.3161) or (peg.3630) or (peg.1094) or (peg.3349)

175. Gly-Try aminopeptidase (rxn12847), EC 3.4.11.2
   H2O + Gly-Tyr ⇌ Glycine + L-Tyrosine  (cytosol)
   Genes: (peg.2102) or (peg.1207) or (peg.3161) or (peg.3630) or (peg.1094) or (peg.3349)

176. aldehyde dehydrogenase (aminoacetaldehyde, NAD) (rxn05735)
   H2O + NAD + Aminoacetaldehyde ⇌ NADH + Glycine + 2 H+  (cytosol)
   Genes: (peg.5979) or (peg.5586) or (peg.3599) or (peg.6173) or (peg.2256) or (peg.4231) or (peg.3732)

177. Gly-Leu aminopeptidase (rxn12845), EC 3.4.11.2
   H2O + Gly-Leu ⇌ Glycine + L-Leucine  (cytosol)
   Genes: (peg.2102) or (peg.1207) or (peg.3161) or (peg.3630) or (peg.1094) or (peg.3349)

178. aminopeptidase (rxn12635), EC 3.4.13.18
   H2O + Gly-Met ⇌ Glycine + L-Methionine  (cytosol)
   Genes: (peg.2102) or (peg.1207) or (peg.3161) or (peg.3630) or (peg.1094) or (peg.3349)

179. aminopeptidase (rxn12646), EC 3.4.13.18
   H2O + Gly-Gln ⇌ Glycine + L-Glutamine  (cytosol)
   Genes: (peg.2102) or (peg.1207) or (peg.3161) or (peg.3630) or (peg.1094) or (peg.3349)

180. thiazole phosphate synthesis (rxn09310)
   ATP + L-Tyrosine + L-Cysteine + 1-deoxy-D-xylulose5-phosphate → H2O + CO2 + PPi + AMP + L-Alanine + 4-Methyl-5--2-phosphoethyl-thiazole + 4-Hydroxy-benzylalcohol  (cytosol)
   Genes: (peg.395 and peg.4249 and peg.5964 and peg.5965) or (peg.1341 and peg.395 and peg.5964 and peg.5965) or (peg.395 and peg.4712 and peg.5964 and peg.5965)

181. aminopeptidase (rxn12633), EC 3.4.13.18
   H2O + ala-L-asp-L ⇌ L-Alanine + L-Aspartate  (cytosol)
   Genes: (peg.2102) or (peg.1207) or (peg.3161) or (peg.3630) or (peg.1094) or (peg.3349)

182. L-phenylalanine,tetrahydrobiopterin:oxygen (rxn04989), EC 1.14.16.1
   O2 + L-Phenylalanine + Tetrahydrobiopterin → L-Tyrosine + 4a-Hydroxytetrahydrobiopterin  (cytosol)
   Genes: peg.1649

183. 4a-hydroxytetrahydrobiopterin hydro-lyase (rxn03236), EC 4.2.1.96
   4a-Hydroxytetrahydrobiopterin ⇌ H2O + Dihydrobiopterin  (cytosol)
   Genes: peg.1648

184. cysteine synthase (Thiosulfate) (rxn05733), EC 4.2.99.8
   H2S2O3 + O-Acetyl-L-serine + trdrd ⇌ Acetate + Sulfite + L-Cysteine + trdox  (cytosol)
   Genes: (peg.1553) or (peg.1318)

185. Citrate oxaloacetate-lyase ((pro-3S)-CH2COO- -->acetate) (rxn00265), EC 4.1.3.6
   Citrate ⇌ Acetate + Oxaloacetate  (cytosol)
   Genes: peg.2702

186. peptide-methionine:thioredoxin-disulfide S-oxidoreductase (rxn07438), EC 1.8.4.12
   H2O + trdox + Peptide-L-methionine ⇌ trdrd + Peptide-L-methionine (R)-S-oxide  (cytosol)
   Genes: peg.4345

187. APSPTi (rxn05256), EC 1.8.4.10
   APS + trdrd → AMP + Sulfite + trdox  (cytosol)
   Genes: peg.1888

188. hydrogen peroxide reductase (thioredoxin) (rxn09296), EC 1.11.1.-
   H2O2 + trdrd → 2 H2O + trdox  (cytosol)
   Genes: (peg.4429) or (peg.494) or (peg.6101) or (peg.3747)

189. fumarate reductase (rxn08528), EC 1.3.99.1
   Fumarate + 2-Demethylmenaquinol 8 ⇌ Succinate + 2-Demethylmenaquinone 8  (cytosol)
   Genes: peg.1753 and peg.1754 and peg.1755 and peg.1756

190. NADH dehydrogenase (demethylmenaquinone-8 & 0 protons) (rxn08976), EC 1.6.5.2, 1.6.5.3
   NADH + H+ + 2-Demethylmenaquinone 8 → NAD + 2-Demethylmenaquinol 8  (cytosol)
   Genes: peg.5409

191. Glycolate oxidase (rxn08657)
   Glycolate + 2-Demethylmenaquinone 8 → Glyoxalate + 2-Demethylmenaquinol 8  (cytosol)
   Genes: peg.2304 and peg.2305 and peg.2306

192. aldehyde dehydrogenase (glyoxylate, NAD) (rxn05734)
   H2O + NAD + Glyoxalate ⇌ NADH + 2 H+ + Oxalate  (cytosol)
   Genes: (peg.5979) or (peg.5586) or (peg.3599) or (peg.6173) or (peg.2256) or (peg.4231) or (peg.3732)

193. Glycolate oxidase (rxn08655)
   Glycolate + Ubiquinone-8 ⇌ Glyoxalate + Ubiquinol-8  (cytosol)
   Genes: peg.2304 and peg.2305 and peg.2306

194. S-adenosylmethione:2-demethylmenaquinone methyltransferase (rxn10094)
   S-Adenosyl-L-methionine + 2-Demethylmenaquinone 8 → S-Adenosyl-homocysteine + H+ + Menaquinone 8  (cytosol)
   Genes: peg.436

195. Methyltransferase (rxn11944), EC 2.1.1.-
   S-Adenosyl-homocysteine + H+ + 5-Methyltetrahydropteroyltri-L-glutamate ⇌ S-Adenosyl-L-methionine + Tetrahydropteroyltri-L-glutamate  (cytosol)
   Genes: (peg.3587) or (peg.2447)

196. Biotin synthase (rxn08180), EC 2.8.1.6
   S-Adenosyl-L-methionine + S + Dethiobiotin → L-Methionine + H+ + BIOT + 5'-Deoxyadenosine  (cytosol)
   Genes: peg.5804

197. S-adenosyl-L-methionine:cobalt-factor-II C20-methyltransferase (rxn04046), EC 2.1.1.151
   S-Adenosyl-L-methionine + Cobalt-precorrin 2 ⇌ S-Adenosyl-homocysteine + H+ + Cobalt-precorrin 3  (cytosol)
   Genes: peg.676

198. S-adenosyl-L-methionine:(E)-prop-1-ene-1,2,3-tricarboxylate (rxn04016), EC 2.1.1.144
   S-Adenosyl-L-methionine + trans-Aconitate ⇌ S-Adenosyl-homocysteine + (E)-3-(Methoxycarbonyl)pent-2-enedioate  (cytosol)
   Genes: peg.1359

199. NADH dehydrogenase (menaquinone-8 & 0 protons) (rxn08971), EC 1.6.5.3
   NADH + H+ + Menaquinone 8 → NAD + Menaquinol 8  (cytosol)
   Genes: peg.5409

200. Malate dehydrogenase (menaquinone 8 as acceptor) (rxn08901), EC 1.1.99.16
   L-Malate + Menaquinone 8 → Oxaloacetate + Menaquinol 8  (cytosol)
   Genes: (peg.2470) or (peg.5246)

201. Glycolate oxidase (rxn08656)
   Glycolate + Menaquinone 8 → Glyoxalate + Menaquinol 8  (cytosol)
   Genes: peg.2304 and peg.2305 and peg.2306

202. dihydroorotic acid (menaquinone-8) (rxn08336), EC 1.3.3.1
   S-Dihydroorotate + Menaquinone 8 → Orotate + Menaquinol 8  (cytosol)
   Genes: peg.1912

203. Lysophospholipase L1 (2-acylglycerophosphotidate, n-C18:1) (periplasm) (rxn08802), EC 3.1.1.5
   H2O + 1-octadec-11-enoyl-sn-glycerol 3-phosphate ⇌ H+ + Glycerol-3-phosphate + octadecenoate  (cytosol)
   Genes: (peg.6033) or (peg.4705)

204. glycerol-3-phosphate acyltransferase (C18:1) (rxn08552), EC 2.3.1.15
   Glycerol-3-phosphate + Octadecenoyl-ACP → ACP + 1-octadec-11-enoyl-sn-glycerol 3-phosphate  (cytosol)
   Genes: (peg.1193) or (peg.1828 and peg.5771)

205. 1-octadec-7-enoyl-sn-glycerol 3-phosphate O-acyltransferase (n-C18:1) (rxn08089), EC 2.3.1.51
   Octadecenoyl-ACP + 1-octadec-11-enoyl-sn-glycerol 3-phosphate → ACP + 1,2-dioctadec-11-enoyl-sn-glycerol 3-phosphate  (cytosol)
   Genes: (peg.4513) or (peg.1874) or (peg.11) or (peg.6328)

206. CDP-diacylglycerol synthetase (n-C18:1) (rxn08312), EC 2.7.7.41
   CTP + 1,2-dioctadec-11-enoyl-sn-glycerol 3-phosphate ⇌ PPi + CDP-1,2-dioctadec-11-enoylglycerol  (cytosol)
   Genes: (peg.6329) or (peg.1213)

207. Phosphatidylserine syntase (n-C18:1) (rxn09211), EC 2.7.8.8
   L-Serine + CDP-1,2-dioctadec-11-enoylglycerol → CMP + H+ + phosphatidylserine dioctadec-11-enoyl  (cytosol)
   Genes: (peg.5363) or (peg.3327)

208. Phosphatidylserine decarboxylase (n-C18:1) (rxn09203), EC 4.1.1.65
   2 H+ + phosphatidylserine dioctadec-11-enoyl ⇌ CO2 + phosphatidylethanolamine dioctadec-11-enoyl  (cytosol)
   Genes: peg.569

209. diacylglycerol kinase (n-C18:1) (rxn08300), EC 2.7.1.107
   ATP + 1,2-Diacyl-sn-glycerol dioctadec-11-enoyl ⇌ ADP + 1,2-dioctadec-11-enoyl-sn-glycerol 3-phosphate  (cytosol)
   Genes: peg.1272

210. Lysophospholipase L1 (2-acylglycerophosphoglycerol, n-C18:1) (periplasm) (rxn08816), EC 3.1.1.5
   H2O + 1-Acyl-sn-glycero-3-phosphoglycerol octadec-11-enoyl ⇌ H+ + Glycerophosphoglycerol + octadecenoate  (cytosol)
   Genes: (peg.6033) or (peg.4705)

211. Lysophospholipase L1 (2-acylglycerophosphoglycerol, n-C16:1) (periplasm) (rxn08814), EC 3.1.1.5
   H2O + 1-Acyl-sn-glycero-3-phosphoglycerol hexadec-9-enoyl ⇌ H+ + Glycerophosphoglycerol + hexadecenoate  (cytosol)
   Genes: (peg.6033) or (peg.4705)

212. Lysophospholipase L2 (2-acylglycerophosphoglycerol, n-C12:0) (rxn08845), EC 3.1.1.5
   H2O + 2-Acyl-sn-glycero-3-phosphoglycerol dodecanoyl ⇌ H+ + ddca + Glycerophosphoglycerol  (cytosol)
   Genes: (peg.6033) or (peg.4705)

213. Lysophospholipase L2 (2-acylglycerophosphoethanolamine, n-C12:0) (rxn08838), EC 3.1.1.5
   H2O + 2-Acyl-sn-glycero-3-phosphoethanolamine dodecanoyl ⇌ H+ + Glycerophosphoethanolamine + ddca  (cytosol)
   Genes: (peg.6033) or (peg.4705)

214. Lysophospholipase L2 (2-acylglycerophosphoethanolamine, n-C16:0) (rxn08841), EC 3.1.1.5
   H2O + 2-Acyl-sn-glycero-3-phosphoethanolamine (n-C16:0) ⇌ H+ + Palmitate + Glycerophosphoethanolamine  (cytosol)
   Genes: (peg.6033) or (peg.4705)

215. Lysophospholipase L2 (2-acylglycerophosphoglycerol, n-C16:0) (rxn08848), EC 3.1.1.5
   H2O + 2-Acyl-sn-glycero-3-phosphoglycerol hexadecanoyl ⇌ H+ + Palmitate + Glycerophosphoglycerol  (cytosol)
   Genes: (peg.6033) or (peg.4705)

216. Lysophospholipase L2 (2-acylglycerophosphoglycerol, n-C16:1) (rxn08849), EC 3.1.1.5
   H2O + 2-Acyl-sn-glycero-3-phosphoglycerol hexadec-9-enoyl ⇌ H+ + Glycerophosphoglycerol + hexadecenoate  (cytosol)
   Genes: (peg.6033) or (peg.4705)

217. Lysophospholipase L2 (2-acylglycerophosphoglycerol, n-C14:1) (rxn08847), EC 3.1.1.5
   H2O + 2-Acyl-sn-glycero-3-phosphoglycerol tetradec-7-enoyl ⇌ H+ + Glycerophosphoglycerol + tetradecenoate  (cytosol)
   Genes: (peg.6033) or (peg.4705)

218. Lysophospholipase L1 (2-acylglycerophosphoglycerol, n-C14:1) (periplasm) (rxn08812), EC 3.1.1.5
   H2O + 1-Acyl-sn-glycero-3-phosphoglycerol tetradec-7-enoyl ⇌ H+ + Glycerophosphoglycerol + tetradecenoate  (cytosol)
   Genes: (peg.6033) or (peg.4705)

219. Lysophospholipase L1 (2-acylglycerophosphoglycerol, n-C14:0) (periplasm) (rxn08811), EC 3.1.1.5
   H2O + 1-Acyl-sn-glycero-3-phosphoglycerol tetradecanoyl ⇌ H+ + Glycerophosphoglycerol + Myristic acid  (cytosol)
   Genes: (peg.6033) or (peg.4705)

220. Lysophospholipase L1 (2-acylglycerophosphoglycerol, n-C18:0) (periplasm) (rxn08815), EC 3.1.1.5
   H2O + 1-Acyl-sn-glycero-3-phosphoglycerol octadecanoyl ⇌ H+ + ocdca + Glycerophosphoglycerol  (cytosol)
   Genes: (peg.6033) or (peg.4705)

221. Lysophospholipase L2 (2-acylglycerophosphoethanolamine, n-C18:0) (rxn08843), EC 3.1.1.5
   H2O + 2-Acyl-sn-glycero-3-phosphoethanolamine (n-C18:0) ⇌ H+ + Glycerophosphoethanolamine + ocdca  (cytosol)
   Genes: (peg.6033) or (peg.4705)

222. Lysophospholipase L1 (2-acylglycerophosphoethanolamine, n-C14:0) (periplasm) (rxn08804), EC 3.1.1.5
   H2O + 1-Acyl-sn-glycero-3-phosphoethanolamine tetradecanoyl ⇌ H+ + Glycerophosphoethanolamine + Myristic acid  (cytosol)
   Genes: (peg.6033) or (peg.4705)

223. Lysophospholipase L2 (2-acylglycerophosphoethanolamine, n-C14:0) (rxn08839), EC 3.1.1.5
   H2O + 2-Acyl-sn-glycero-3-phosphoethanolamine tetradecanoyl ⇌ H+ + Glycerophosphoethanolamine + Myristic acid  (cytosol)
   Genes: (peg.6033) or (peg.4705)

224. Lysophospholipase L2 (2-acylglycerophosphoglycerol, n-C14:0) (rxn08846), EC 3.1.1.5
   H2O + 2-Acyl-sn-glycero-3-phosphoglycerol tetradecanoyl ⇌ H+ + Glycerophosphoglycerol + Myristic acid  (cytosol)
   Genes: (peg.6033) or (peg.4705)

225. Lysophospholipase L2 (2-acylglycerophosphoglycerol, n-C18:0) (rxn08850), EC 3.1.1.5
   H2O + 2-Acyl-sn-glycero-3-phosphoglycerol octadecanoyl ⇌ H+ + ocdca + Glycerophosphoglycerol  (cytosol)
   Genes: (peg.6033) or (peg.4705)

226. fatty-acid--CoA ligase (hexadecenoate), peroxisomal (rxn09450), EC 6.2.1.3
   ATP + CoA + H+ + hexadecenoate → PPi + AMP + Hexadecenoyl-CoA  (cytosol)
   Genes: (peg.267) or (peg.2667) or (peg.4450) or (peg.2848) or (peg.1783) or (peg.4702 and peg.4704) or (peg.3000) or (peg.3606) or (peg.3087) or (peg.4031) or (peg.1505)

227. fatty-acid--CoA ligase (octadecenoate) (rxn09448), EC 6.2.1.3
   ATP + CoA + H+ + octadecenoate → PPi + AMP + Octadecenoyl-CoA  (cytosol)
   Genes: (peg.267) or (peg.2667) or (peg.4450) or (peg.2848) or (peg.1783) or (peg.4702 and peg.4704) or (peg.3000) or (peg.3606) or (peg.3087) or (peg.4031) or (peg.1505)

228. 1-tetradecanoyl-sn-glycerol 3-phosphate O-acyltransferase (n-C14:0) (rxn08084), EC 2.3.1.51
   Myristoyl-ACP + 1-tetradecanoyl-sn-glycerol 3-phosphate → ACP + 1,2-ditetradecanoyl-sn-glycerol 3-phosphate  (cytosol)
   Genes: (peg.4513) or (peg.1874) or (peg.11) or (peg.6328)

229. 4-methyl-3-oxo-hexanoyl-ACP:NADP+ oxidoreductase (rxn05360), EC 1.1.1.0
   NADPH + H+ + 4-methyl-3-oxo-hexanoyl-ACP ⇌ NADP + 4-methyl-3-hydroxy-hexanoyl-ACP  (cytosol)
   Genes: (peg.726) or (peg.2997) or (peg.4956) or (peg.3288) or (peg.1830) or (peg.1398)

230. 4-methyl-3-hydroxy-hexanoyl-ACP hydro-lyase (rxn05361), EC 4.2.1.0
   4-methyl-3-hydroxy-hexanoyl-ACP ⇌ H2O + 4-methyl-trans-hex-2-enoyl-ACP  (cytosol)
   Genes: peg.1219

231. 4-methyl-trans-hex-2-enoyl-ACP:NAD+ oxidoreductase (A-specific) (rxn05433), EC 1.3.1.0
   NADH + H+ + 4-methyl-trans-hex-2-enoyl-ACP → NAD + 4-methyl-hexanoyl-ACP  (cytosol)
   Genes: peg.3374

232. 4-methyl-hexanoyl-ACP:malonyl-[acyl-carrier-protein] C-acyltransferase (decarboxylating) (rxn05363), EC 2.3.1.0
   H+ + Malonyl-acyl-carrierprotein- + 4-methyl-hexanoyl-ACP → CO2 + ACP + 6-methyl-3-oxo-octanoyl-ACP  (cytosol)
   Genes: (peg.1567 and peg.1832) or (peg.1665 and peg.1832) or (peg.1697 and peg.1832)

233. 6-methyl-3-oxo-octanoyl-ACP:NADP+ oxidoreductase (rxn05364), EC 1.1.1.0
   NADPH + H+ + 6-methyl-3-oxo-octanoyl-ACP ⇌ NADP + 6-methyl-3-hydroxy-octanoyl-ACP  (cytosol)
   Genes: (peg.726) or (peg.2997) or (peg.4956) or (peg.3288) or (peg.1830) or (peg.1398)

234. 6-methyl-3-hydroxy-octanoyl-ACP hydro-lyase (rxn05365), EC 4.2.1.0
   6-methyl-3-hydroxy-octanoyl-ACP ⇌ H2O + 6-methyl-trans-oct-2-enoyl-ACP  (cytosol)
   Genes: peg.1219

235. 6-methyl-trans-oct-2-enoyl-ACP:NAD+ oxidoreductase (A-specific) (rxn05434), EC 1.3.1.0
   NADH + H+ + 6-methyl-trans-oct-2-enoyl-ACP → NAD + 6-methyl-octanoyl-ACP  (cytosol)
   Genes: peg.3374

236. 6-methyl-octanoyl-ACP:malonyl-[acyl-carrier-protein] C-acyltransferase (decarboxylating) (rxn05367), EC 2.3.1.0
   H+ + Malonyl-acyl-carrierprotein- + 6-methyl-octanoyl-ACP → CO2 + ACP + 8-methyl-3-oxo-decanoyl-ACP  (cytosol)
   Genes: (peg.1567 and peg.1832) or (peg.1665 and peg.1832) or (peg.1697 and peg.1832)

237. 8-methyl-3-oxo-decanoyl-ACP:NADP+ oxidoreductase (rxn05368), EC 1.1.1.0
   NADPH + H+ + 8-methyl-3-oxo-decanoyl-ACP ⇌ NADP + 8-methyl-3-hydroxy-decanoyl-ACP  (cytosol)
   Genes: (peg.726) or (peg.2997) or (peg.4956) or (peg.3288) or (peg.1830) or (peg.1398)

238. 8-methyl-3-hydroxy-decanoyl-ACP hydro-lyase (rxn05369), EC 4.2.1.0
   8-methyl-3-hydroxy-decanoyl-ACP ⇌ H2O + 8-methyl-trans-dec-2-enoyl-ACP  (cytosol)
   Genes: peg.1219

239. 8-methyl-trans-dec-2-enoyl-ACP:NAD+ oxidoreductase (A-specific) (rxn05435), EC 1.3.1.0
   NADH + H+ + 8-methyl-trans-dec-2-enoyl-ACP → NAD + 8-methyl-decanoyl-ACP  (cytosol)
   Genes: peg.3374

240. 8-methyl-decanoyl-ACP:malonyl-[acyl-carrier-protein] C-acyltransferase (decarboxylating) (rxn05371), EC 2.3.1.0
   H+ + Malonyl-acyl-carrierprotein- + 8-methyl-decanoyl-ACP → CO2 + ACP + 10-methyl-3-oxo-dodecanoyl-ACP  (cytosol)
   Genes: (peg.1567 and peg.1832) or (peg.1665 and peg.1832) or (peg.1697 and peg.1832)

241. 10-methyl-3-oxo-dodecanoyl-ACP:NADP+ oxidoreductase (rxn05372), EC 1.1.1.0
   NADPH + H+ + 10-methyl-3-oxo-dodecanoyl-ACP ⇌ NADP + 10-methyl-3-hydroxy-dodecanoyl-ACP  (cytosol)
   Genes: (peg.726) or (peg.2997) or (peg.4956) or (peg.3288) or (peg.1830) or (peg.1398)

242. 10-methyl-3-hydroxy-dodecanoyl-ACP hydro-lyase (rxn05373), EC 4.2.1.0
   10-methyl-3-hydroxy-dodecanoyl-ACP ⇌ H2O + 10-methyl-trans-dodec-2-enoyl-ACP  (cytosol)
   Genes: peg.1219

243. 10-methyl-trans-dodec-2-enoyl-ACP:NAD+ oxidoreductase (A-specific) (rxn05436), EC 1.3.1.0
   NADH + H+ + 10-methyl-trans-dodec-2-enoyl-ACP → NAD + 10-methyl-dodecanoyl-ACP  (cytosol)
   Genes: peg.3374

244. 10-methyl-dodecanoyl-ACP:malonyl-[acyl-carrier-protein] C-acyltransferase (decarboxylating) (rxn05375), EC 2.3.1.0
   H+ + Malonyl-acyl-carrierprotein- + 10-methyl-dodecanoyl-ACP → CO2 + ACP + 12-methyl-3-oxo-tetra-decanoyl-ACP  (cytosol)
   Genes: (peg.1567 and peg.1832) or (peg.1665 and peg.1832) or (peg.1697 and peg.1832)

245. 12-methyl-3-oxo-tetra-decanoyl-ACP:NADP+ oxidoreductase (rxn05376), EC 1.1.1.0
   NADPH + H+ + 12-methyl-3-oxo-tetra-decanoyl-ACP ⇌ NADP + 12-methyl-3-hydroxy-tetra-decanoyl-ACP  (cytosol)
   Genes: (peg.726) or (peg.2997) or (peg.4956) or (peg.3288) or (peg.1830) or (peg.1398)

246. 12-methyl-3-hydroxy-tetra-decanoyl-ACP hydro-lyase (rxn05377), EC 4.2.1.0
   12-methyl-3-hydroxy-tetra-decanoyl-ACP ⇌ H2O + 12-methyl-trans-tetra-dec-2-enoyl-ACP  (cytosol)
   Genes: peg.1219

247. 12-methyl-trans-tetra-dec-2-enoyl-ACP:NAD+ oxidoreductase (A-specific) (rxn05437), EC 1.3.1.0
   NADH + H+ + 12-methyl-trans-tetra-dec-2-enoyl-ACP → NAD + 12-methyl-tetra-decanoyl-ACP  (cytosol)
   Genes: peg.3374

248. 12-methyl-tetra-decanoyl-ACP:malonyl-[acyl-carrier-protein] C-acyltransferase (decarboxylating) (rxn05379), EC 2.3.1.0
   H+ + Malonyl-acyl-carrierprotein- + 12-methyl-tetra-decanoyl-ACP → CO2 + ACP + 14-methyl-3-oxo-hexa-decanoyl-ACP  (cytosol)
   Genes: (peg.1567 and peg.1832) or (peg.1665 and peg.1832) or (peg.1697 and peg.1832)

249. 14-methyl-3-oxo-hexa-decanoyl-ACP:NADP+ oxidoreductase (rxn05380), EC 1.1.1.0
   NADPH + H+ + 14-methyl-3-oxo-hexa-decanoyl-ACP ⇌ NADP + 14-methyl-3-hydroxy-hexa-decanoyl-ACP  (cytosol)
   Genes: (peg.726) or (peg.2997) or (peg.4956) or (peg.3288) or (peg.1830) or (peg.1398)

250. 14-methyl-3-hydroxy-hexa-decanoyl-ACP hydro-lyase (rxn05381), EC 4.2.1.0
   14-methyl-3-hydroxy-hexa-decanoyl-ACP ⇌ H2O + 14-methyl-trans-hexa-dec-2-enoyl-ACP  (cytosol)
   Genes: peg.1219

251. 14-methyl-trans-hexa-dec-2-enoyl-ACP:NAD+ oxidoreductase (A-specific) (rxn05438), EC 1.3.1.0
   NADH + H+ + 14-methyl-trans-hexa-dec-2-enoyl-ACP → NAD + 14-methyl-hexa-decanoyl-ACP  (cytosol)
   Genes: peg.3374

252. 5-methyl-3-oxo-hexanoyl-ACP:NADP+ oxidoreductase (rxn05385), EC 1.1.1.0
   NADPH + H+ + 5-methyl-3-oxo-hexanoyl-ACP ⇌ NADP + 5-methyl-3-hydroxy-hexanoyl-ACP  (cytosol)
   Genes: (peg.726) or (peg.2997) or (peg.4956) or (peg.3288) or (peg.1830) or (peg.1398)

253. 5-methyl-3-hydroxy-hexanoyl-ACP hydro-lyase (rxn05386), EC 4.2.1.0
   5-methyl-3-hydroxy-hexanoyl-ACP ⇌ H2O + 5-methyl-trans-hex-2-enoyl-ACP  (cytosol)
   Genes: peg.1219

254. 5-methyl-trans-hex-2-enoyl-ACP:NAD+ oxidoreductase (A-specific) (rxn05439), EC 1.3.1.0
   NADH + H+ + 5-methyl-trans-hex-2-enoyl-ACP → NAD + 5-methyl-hexanoyl-ACP  (cytosol)
   Genes: peg.3374

255. 5-methyl-hexanoyl-ACP:malonyl-[acyl-carrier-protein] C-acyltransferase (decarboxylating) (rxn05388), EC 2.3.1.0
   H+ + Malonyl-acyl-carrierprotein- + 5-methyl-hexanoyl-ACP → CO2 + ACP + 7-methyl-3-oxo-octanoyl-ACP  (cytosol)
   Genes: (peg.1567 and peg.1832) or (peg.1665 and peg.1832) or (peg.1697 and peg.1832)

256. 7-methyl-3-oxo-octanoyl-ACP:NADP+ oxidoreductase (rxn05389), EC 1.1.1.0
   NADPH + H+ + 7-methyl-3-oxo-octanoyl-ACP ⇌ NADP + 7-methyl-3-hydroxy-octanoyl-ACP  (cytosol)
   Genes: (peg.726) or (peg.2997) or (peg.4956) or (peg.3288) or (peg.1830) or (peg.1398)

257. 7-methyl-3-hydroxy-octanoyl-ACP hydro-lyase (rxn05390), EC 4.2.1.0
   7-methyl-3-hydroxy-octanoyl-ACP ⇌ H2O + 7-methyl-trans-oct-2-enoyl-ACP  (cytosol)
   Genes: peg.1219

258. 7-methyl-trans-oct-2-enoyl-ACP:NAD+ oxidoreductase (A-specific) (rxn05440), EC 1.3.1.0
   NADH + H+ + 7-methyl-trans-oct-2-enoyl-ACP → NAD + 7-methyl-octanoyl-ACP  (cytosol)
   Genes: peg.3374

259. 7-methyl-octanoyl-ACP:malonyl-[acyl-carrier-protein] C-acyltransferase (decarboxylating) (rxn05392), EC 2.3.1.0
   H+ + Malonyl-acyl-carrierprotein- + 7-methyl-octanoyl-ACP → CO2 + ACP + 9-methyl-3-oxo-decanoyl-ACP  (cytosol)
   Genes: (peg.1567 and peg.1832) or (peg.1665 and peg.1832) or (peg.1697 and peg.1832)

260. 9-methyl-3-oxo-decanoyl-ACP:NADP+ oxidoreductase (rxn05393), EC 1.1.1.0
   NADPH + H+ + 9-methyl-3-oxo-decanoyl-ACP ⇌ NADP + 9-methyl-3-hydroxy-decanoyl-ACP  (cytosol)
   Genes: (peg.726) or (peg.2997) or (peg.4956) or (peg.3288) or (peg.1830) or (peg.1398)

261. 9-methyl-3-hydroxy-decanoyl-ACP hydro-lyase (rxn05394), EC 4.2.1.0
   9-methyl-3-hydroxy-decanoyl-ACP ⇌ H2O + 9-methyl-trans-dec-2-enoyl-ACP  (cytosol)
   Genes: peg.1219

262. 9-methyl-trans-dec-2-enoyl-ACP:NAD+ oxidoreductase (A-specific) (rxn05441), EC 1.3.1.0
   NADH + H+ + 9-methyl-trans-dec-2-enoyl-ACP → NAD + 9-methyl-decanoyl-ACP  (cytosol)
   Genes: peg.3374

263. 9-methyl-decanoyl-ACP:malonyl-[acyl-carrier-protein] C-acyltransferase (decarboxylating) (rxn05396), EC 2.3.1.0
   H+ + Malonyl-acyl-carrierprotein- + 9-methyl-decanoyl-ACP → CO2 + ACP + 11-methyl-3-oxo-dodecanoyl-ACP  (cytosol)
   Genes: (peg.1567 and peg.1832) or (peg.1665 and peg.1832) or (peg.1697 and peg.1832)